One subsystem of 1118054.3 (emmamglass/ProbioticsAndWomensHealth), a genome-scale metabolic model of Brevibacillus massiliensis: 24 reactions and 56 genes.
The model file names no subsystems; reactions are grouped by the subsystem or pathway that their identifiers have in BiGG, VMH, KEGG or MetaCyc, so a group may be only a fragment of its pathway.
The model names genes by KEGG entries, such as cfm:BJL90_10500. These are probably homologs, not this organism's own genes.

1. 2-Oxosuccinamate amidohydrolase, EC 3.5.1.-, 3.5.1.3
   2-Oxosuccinamate + H2O <=> Oxaloacetate + NH3  (cytosol)
   Genes: cfm:BJL90_10500 or sale:EPH95_17155 or blr:BRLA_c014900 or amt:Amet_3200 or anx:ACH33_05775

2. 2-oxoglutarate-glutamate aminotransferase, EC 2.6.1.1
   2-Oxoglutarate + L-Aspartate <=> L-Glutamate + Oxaloacetate  (cytosol)
   Genes: pdx:Psed_6012 or tphg:FUT81_09625 or cphy:B5808_18580

3. (S)-1-Pyrroline-5-Carboxylate:Nadp+ Oxidoreductase, EC 1.5.1.12
   1-Pyrroline-5-carboxylate + 2 H2O + NADP <=> NADPH + L-Glutamate + H+  (cytosol)
   Genes: stan:STA3757_27680 or bagr:BA6348_25350 or pbs:Plabr_2626

4. 1-Pyrroline-5-Carboxylate Dehydrogenase, EC 1.5.1.12
   2 H2O + NAD + 1-Pyrroline-5-carboxylate <=> NADH + L-Glutamate + H+  (cytosol)
   Genes: stan:STA3757_27680 or bagr:BA6348_25350 or pbs:Plabr_2626

5. L-Glutamate:NAD+ oxidoreductase (deaminating), EC 1.4.1.2, 1.4.1.3, 1.4.1.4
   H2O + NAD + L-Glutamate <=> NADH + NH3 + 2-Oxoglutarate + H+  (cytosol)
   Genes: anx:ACH33_00635 or blr:BRLA_c018650

6. 2-Oxoglutaramate amidohydrolase, EC 3.5.1.-, 3.5.1.111, 3.5.1.3
   2-Oxoglutaramate + H2O <=> NH3 + 2-Oxoglutarate  (cytosol)
   Genes: cfm:BJL90_10500 or sale:EPH95_17155 or blr:BRLA_c014900 or amt:Amet_3200 or anx:ACH33_05775

7. ALT, EC 2.6.1.2
   2-Oxoglutarate + L-Alanine <=> Pyruvate + L-Glutamate  (cytosol)
   Genes: lrn:CMV25_06685

8. L-Alanine:NAD+ oxidoreductase (deaminating), EC 1.4.1.1
   H2O + NAD + L-Alanine <=> NADH + NH3 + Pyruvate + H+  (cytosol)
   Genes: blr:BRLA_c042190 or bagr:BA6348_17205

9. Alanine--Glyoxylate Aminotransferase, EC 2.6.1.44
   L-Alanine + Glyoxalate <=> Pyruvate + Glycine  (cytosol)
   Genes: pmad:BAY61_17625

10. Glutamate-Ammonia Ligase, EC 6.3.1.2
   ATP + NH3 + L-Glutamate => ADP + Phosphate + L-Glutamine + H+  (cytosol)
   Genes: pow:IJ21_25300 or bagr:BA6348_13825 or dca:Desca_1372

11. GLUN, EC 3.5.1.2, 3.5.1.38, 6.3.5.4
   H2O + L-Glutamine => NH3 + L-Glutamate  (cytosol)
   Genes: bfm:BP422_14205 or bfm:BP422_14210 or hht:F506_08165 or bagr:BA6348_05530 or nmk:CHR53_22295 or asoc:CB4_02214 or haxi:HAALTHF_04080n or bagr:BA6348_05525

12. GOGAT, EC 1.4.1.13
   NADP + 2 L-Glutamate <=> NADPH + 2-Oxoglutarate + L-Glutamine + H+  (cytosol)
   Genes: bfm:BP422_08835 or fpe:Ferpe_2010

13. Glutamate Dehydrogenase 2, EC 1.4.1.3, 1.4.1.4
   H2O + NADP + L-Glutamate <=> NADPH + NH3 + 2-Oxoglutarate + H+  (cytosol)
   Genes: bfm:BP422_08835 or fpe:Ferpe_2010

14. Gaba Transaminase, EC 2.6.1.19
   2-Oxoglutarate + GABA <=> L-Glutamate + 4-Oxobutanoate  (cytosol)
   Genes: pswu:SY83_08050 or pbj:VN24_13625 or gct:GC56T3_1609

15. Glucosamine--Fructose-6-Phosphate Aminotransferase (Isomerizing), EC 2.6.1.16
   L-Glutamine + D-fructose-6-phosphate <=> L-Glutamate + D-Glucosamine phosphate  (cytosol)
   Genes: red:roselon_00100 or bagr:BA6348_01200

16. Succinate-Semialdehyde Dehydrogenase (Nad(P)+), EC 1.2.1.16, 1.2.1.79
   H2O + NADP + 4-Oxobutanoate <=> NADPH + Succinate + 2 H+  (cytosol)
   Genes: pnp:IJ22_33430 or bce:BC2241 or bfm:BP422_20685 or btk:BT9727_2073 or baco:OXB_3438

17. Succinate-semialdehyde dehydrogenase, EC 1.2.1.16, 1.2.1.24
   H2O + NAD + 4-Oxobutanoate <=> NADH + Succinate + 2 H+  (cytosol)
   Genes: pnp:IJ22_33430 or bce:BC2241 or bfm:BP422_20685 or btk:BT9727_2073 or baco:OXB_3438

18. AS, EC 6.3.5.4
   H2O + ATP + L-Aspartate + L-Glutamine => PPi + AMP + L-Glutamate + 2 H+ + L-Asparagine  (cytosol)
   Genes: pms:KNP414_06493 or dao:Desac_2664 or blr:BRLA_c013620

19. ASNN, EC 3.5.1.1, 3.5.1.38
   L-Asparagine + H2O => NH3 + L-Aspartate  (cytosol)
   Genes: hht:F506_08165 or pseu:Pse7367_0796 or syp:SYNPCC7002_A1090 or lec:LGMK_02530 or pma:Pro_0893 or bfm:BP422_07380

20. L-Aspartate ammonia-lyase, EC 3.5.1.38, 4.3.1.1
   L-Aspartate <=> NH3 + Fumarate  (cytosol)
   Genes: nev:NTE_00759

21. 2-(Nomega-L-arginino)succinate arginine-lyase (fumarate-forming), EC 4.3.2.1
   L-Argininosuccinate <=> L-Arginine + Fumarate  (cytosol)
   Genes: bagr:BA6348_05560 or pchi:PC41400_24725 or tum:CBW65_10495 or cbol:CGC65_22565

22. Aspartate Racemase, EC 5.1.1.13
   L-Aspartate <=> D-Aspartate  (cytosol)
   Genes: psab:PSAB_23660

23. L-ASPARTATE-OXIDASE-RXN, EC 1.4.3.16, 1.4.3.2
   H2O + O2 + L-Aspartate => NH3 + H2O2 + Oxaloacetate  (cytosol)
   Genes: lfb:C1X05_13445

24. ARGSS, EC 6.3.4.5
   ATP + L-Aspartate + Citrulline => PPi + AMP + 2 H+ + L-Argininosuccinate  (cytosol)
   Genes: bagr:BA6348_05555

Genes: cfm:BJL90_10500, sale:EPH95_17155, blr:BRLA_c014900, amt:Amet_3200, anx:ACH33_05775, pdx:Psed_6012, tphg:FUT81_09625, cphy:B5808_18580, bfm:BP422_14205, bfm:BP422_14210, hht:F506_08165, bagr:BA6348_05530, nmk:CHR53_22295, asoc:CB4_02214, haxi:HAALTHF_04080n, bagr:BA6348_05525, stan:STA3757_27680, bagr:BA6348_25350, pbs:Plabr_2626, anx:ACH33_00635, blr:BRLA_c018650, pow:IJ21_25300, bagr:BA6348_13825, dca:Desca_1372, nev:NTE_00759, pseu:Pse7367_0796, syp:SYNPCC7002_A1090, lec:LGMK_02530, pma:Pro_0893, bfm:BP422_07380, pms:KNP414_06493, dao:Desac_2664, blr:BRLA_c013620, bagr:BA6348_05560, pchi:PC41400_24725, tum:CBW65_10495, cbol:CGC65_22565, blr:BRLA_c042190, bagr:BA6348_17205, lrn:CMV25_06685, pnp:IJ22_33430, bce:BC2241, bfm:BP422_20685, btk:BT9727_2073, baco:OXB_3438, psab:PSAB_23660, bfm:BP422_08835, fpe:Ferpe_2010, red:roselon_00100, bagr:BA6348_01200, pswu:SY83_08050, pbj:VN24_13625, gct:GC56T3_1609, lfb:C1X05_13445, bagr:BA6348_05555, pmad:BAY61_17625

Subsystem: Alanine, aspartate and glutamate metabolism